One subsystem of test (mcpalumbo/fasttarget), a genome-scale metabolic model of an organism or community that the file does not name: 6 reactions and 1 gene.
The model file names no subsystems; reactions are grouped by the subsystem or pathway that their identifiers have in BiGG, VMH, KEGG or MetaCyc, so a group may be only a fragment of its pathway.

- ATP + dADP → ADP + dATP in the CCO-CYTOSOL. ATP:nucleoside-diphosphate phosphatransferase (EC 2.7.4.6), no gene assigned. Rhea 27675; KEGG R01137.
- ATP + dGDP → ADP + dGTP in the CCO-CYTOSOL. ATP:nucleoside-diphosphate phosphatransferase (EC 2.7.4.6), no gene assigned. Rhea 27691; KEGG R01857.
- ATP + GDP → ADP + GTP in the CCO-CYTOSOL. ATP:nucleoside-diphosphate phosphatransferase (EC 2.7.4.6), no gene assigned. Rhea 27687; KEGG R00330.
- IMP + H2O + NAD+ ⇌ XMP + NADH + H+ in the CCO-CYTOSOL. IMP:NAD+ oxidoreductase (EC 1.1.1.205), no gene assigned. Rhea 11711; KEGG R01130.
- XMP + H2O + L-glutamine + ATP → 2 H+ + L-glutamate + GMP + diphosphate + AMP in the CCO-CYTOSOL. Xanthosine-5'-phosphate:L-glutamine amido-ligase (AMP-forming) (EC 6.3.5.2), no gene assigned. Rhea 11681; KEGG R01231.
- ATP + GMP ⇌ ADP + GDP in the CCO-CYTOSOL. ATP:(d)GMP phosphotransferase (EC 2.7.4.8), encoded by gmk [MPN_RS01365]. Rhea 20780; KEGG R00332.

Subsystem: superpathway of purine nucleotides de novo biosynthesis II